Oxidoreduction of electron transfer metabolites in an organism or community that the file does not name
Subsystem of SRR9220342.asm1 (Gibbons-Lab/2021_microbiome_course_data), a genome-scale metabolic model of an organism or community that the file does not name. It holds 3 reactions and 5 genes.
The model file names no subsystems; reactions are grouped by the subsystem or pathway that their identifiers have in BiGG, VMH, KEGG or MetaCyc, so a group may be only a fragment of its pathway.

- Formate + NADP+ => CO2 + NADPH in the cytosol. FORMATE-DEHYDROGENASE-NADP+-RXN, encoded by k141_151_32 or k141_32_62.
- 4.5 H+ [cytosol] + NADH [cytosol] + Ubiquinone-8 [cytosol] => 3.5 H+ [extracellular space] + NAD+ [cytosol] + Ubiquinol-8 [cytosol]. NADH dehydrogenase (ubiquinone-8 & 3.5 protons) (EC 1.6.5.3), encoded by k141_10_36.
- H+ + NADPH + Succinyl-CoA <=> CoA + NADP+ + Succinic semialdehyde in the cytosol. Succinyl-coA reductase (NADPH) (EC 1.2.1.76), encoded by k141_153_1 or k141_60_25.